inosine-5'-phosphate biosynthesis I in Oribacterium sp. P6A1
Subsystem of Oribacterium_sp._P6A1_[OrispP6A1_FD]-draft (thh32/MiMiC2), a genome-scale metabolic model of Oribacterium sp. P6A1. It holds 3 reactions and 2 genes.

reaction | equation | compartment | EC | gene rule | PMID
N6-(1,2-dicarboxyethyl)AMP AMP-lyase (fumarate-forming) | Adenylosuccinate <=> AMP + Fumarate | cytosol | 4.3.2.2 | scaffold00001_46305_44992 | -
1-(5'-Phosphoribosyl)-5-amino-4-(N-succinocarboxamide)-imidazole AMP-lyase | SAICAR <=> H+ + Fumarate + AICAR | cytosol | 4.3.2.2 | scaffold00001_46305_44992 | -
IMP 1,2-hydrolase (decyclizing) | H2O + IMP <=> FAICAR | cytosol | 2.1.2.3 | scaffold00011_97645_96458 | -

Genes: scaffold00001_46305_44992, scaffold00011_97645_96458